# Steroid degradation - Francisella tularensis subsp. tularensis TIGB03
KEGG pathway ftg00984
Organism: Francisella tularensis subsp. tularensis TIGB03 (Prokaryotes > Bacteria > other Gammaproteobacteria > Francisella)
Derived from the reference map by orthology, which does not show that the pathway is active here.
Class: Metabolism > Xenobiotics biodegradation and metabolism

## Reactions
- 3-[(3aS,4S,5R,7aS)-5-Hydroxy-7a-methyl-1-oxooctahydro-1H-inden-4-yl]-3-oxopropanoyl-CoA => Acetyl-CoA + (3aS,4S,5R,7aS)-5-Hydroxy-7a-methyl-1-oxooctahydro-1H-indene-4-carboxyl-CoA. 3-[(3aS,4S,5R,7aS)-5-Hydroxy-7a-methyl-1-oxooctahydro-1H-inden-4-yl]-3-oxopropanoyl-CoA + CoA <=> (3aS,4S,5R,7aS)-5-Hydroxy-7a-methyl-1-oxooctahydro-1H-indene-4-carboxyl-CoA + Acetyl-CoA (R13479, EC 2.3.1.16). Catalysed by acetyl-CoA acyltransferase: fadA (FTU_1546).
- 9-Carboxy-6-methyl-3,7-dioxononanoyl-CoA => Acetyl-CoA + 7-Carboxy-4-methyl-5-oxoheptanoyl-CoA. 9-Carboxy-6-methyl-3,7-dioxononanoyl-CoA + CoA <=> 7-Carboxy-4-methyl-5-oxoheptanoyl-CoA + Acetyl-CoA (R13483, EC 2.3.1.16). Catalysed by acetyl-CoA acyltransferase: fadA.
- 3,24-Dioxocholest-4-en-26-oyl-CoA => Propanoyl-CoA + 3-Oxochol-4-en-24-oyl-CoA. 3,24-Dioxocholest-4-en-26-oyl-CoA + CoA <=> 3-Oxochol-4-en-24-oyl-CoA + Propanoyl-CoA (R13467, EC 2.3.1.16). Catalysed by acetyl-CoA acyltransferase: fadA.
- 3,22-Dioxochol-4-en-24-oyl-CoA => Acetyl-CoA + 3-Oxopregnene-20-carboxyl-CoA. 3,22-Dioxochol-4-en-24-oyl-CoA + CoA <=> 3-Oxopregnene-20-carboxyl-CoA + Acetyl-CoA (R13471, EC 2.3.1.16). Catalysed by acetyl-CoA acyltransferase: fadA.
